# Cardiolipin Biosynthesis CL(10:0/a-17:0/18:2(9Z,11Z)/a-25:0) (SMP0179920)

Organism: Homo sapiens
Category: Metabolic

## Summary
Cardiolipin (CL) is an important component of the inner mitochondrial membrane where it constitutes about 20% of the total lipid composition. It is essential for the optimal function of numerous enzymes that are involved in mitochondrial energy metabolism (Wikipedia). Cardiolipin biosynthesis occurs mainly in the mitochondria, but there also exists an alternative synthesis route for CDP-diacylglycerol that takes place in the endoplasmic reticulum. This second route may supplement this pathway. All membrane-localized enzymes are coloured dark green in the image. First, dihydroxyacetone phosphate (or glycerone phosphate) from glycolysis is used by the cytosolic enzyme glycerol-3-phosphate dehydrogenase [NAD(+)] to synthesize sn-glycerol 3-phosphate. Second, the mitochondrial outer membrane enzyme glycerol-3-phosphate acyltransferase esterifies an acyl-group to the sn-1 position of sn-glycerol 3-phosphate to form 1-acyl-sn-glycerol 3-phosphate (lysophosphatidic acid or LPA). Third, the enzyme 1-acyl-sn-glycerol-3-phosphate acyltransferase converts LPA into phosphatidic acid (PA or 1,2-diacyl-sn-glycerol 3-phosphate) by esterifying an acyl-group to the sn-2 position of the glycerol backbone. PA is then transferred to the inner mitochondrial membrane to continue cardiolipin synthesis. Fourth, magnesium-dependent phosphatidate cytidylyltransferase catalyzes the conversion of PA into CDP-diacylglycerol. Fifth, CDP-diacylglycerol--glycerol-3-phosphate 3-phosphatidyltransferase synthesizes phosphatidylglycerophosphate (PGP). Sixth, phosphatidylglycerophosphatase and protein-tyrosine phosphatase dephosphorylates PGP to form phosphatidylglycerol (PG). Last, cardiolipin synthase catalyzes the synthesis of cardiolipin by transferring a phosphatidyl group from a second CDP-diacylglycerol to PG. It requires a divalent metal cation cofactor.

## Reactions among these elements
1. Dihydroxyacetone phosphate + NADH => Glycerol 3-phosphate + NAD; catalyst: Glycerol-3-phosphate dehydrogenase [NAD(+)], cytoplasmic (GPD1)
2. Decanoyl-CoA + Glycerol 3-phosphate => Coenzyme A + LysoPA(10:0/0:0); catalyst: Glycerol-3-phosphate acyltransferase (GPAM), glycerol-3-phosphate acyltransferase
3. LysoPA(10:0/0:0) + Anteisoheptadecanoyl-CoA => Coenzyme A + PA(10:0/a-17:0); catalyst: 1-Acyl-sn-glycerol-3-phosphate acyltransferase epsilon

## Proteins
Glycerol-3-phosphate dehydrogenase [NAD(+)], cytoplasmic (GPD1, P21695); 1-Acyl-sn-glycerol-3-phosphate acyltransferase epsilon (AGPAT5, Q9NUQ2); Phosphatidate cytidylyltransferase 2 (CDS2, O95674); CDP-diacylglycerol--glycerol-3-phosphate 3-phosphatidyltransferase, mitochondrial (PGS1, Q32NB8); Phosphatidylglycerophosphatase and protein-tyrosine phosphatase 1 (PTPMT1, Q8WUK0); Cardiolipin synthase (CRLS1, Q9UJA2); Glycerol-3-phosphate acyltransferase

## Genes in the diagram
GPAM

## Metabolites
Anteisoheptadecanoyl-CoA; CDP-DG(18:2(9Z,11Z)/a-25:0); Coenzyme A; Cytidine monophosphate; Cytidine triphosphate; Decanoyl-CoA; Dihydroxyacetone phosphate; Glycerol 3-phosphate; Hydrogen Ion; LysoPA(10:0/0:0); NAD; NADH; PA(10:0/a-17:0); PG(16:0/16:0); Phosphate; Pyrophosphate; Water

## References
PMID 16678169, PMID 21173190, PMID 22409430, PMID 16460752, PMID 24549054, PMID 7772607, PMID 14702039, PMID 17974005